Exchange and demand reactions in Mycobacterium icosiumassiliensis 8WA6
Subsystem of EMBL GEMs Mycobacterium icosiumassiliensis 8WA6, a genome-scale metabolic model of Mycobacterium icosiumassiliensis 8WA6. It holds 106 reactions.

Boundary reactions, extracellular space, both ways: D-Glucose; H2O; H+; 2-Phosphoglycolate; Chloride; L-alanine-D-glutamate-meso-2,6-diaminoheptanedioate-D-alanine; L Arabinitol; Acetoacetate; Acetaldehyde; Acetate; N-Acetylneuraminate; Phosphate; Acetyl-cystine-bimane; Ammonium; Acetamide; Agmatine; L-Asparagine; D-Alanine; L-Glutamine; L-Arginine; AMP; Cys-Gly; Maltose; N-Acetyl-D-glucosamine(anhydrous)N-Acetylmuramic acid; D Arabinose; Fe3+; L-Lysine; Potassium; L-Proline; Bimane; Butyrate (n-C4:0); Benzoate; Calcium; Catechol; Choline sulfate; Citrate; Magnesium; Mn2+; Co2+; Zinc; Succinate; Formate; CMP; CO2; Cytosine; Cu2+; Cyanate; O2; Decanoate (n-C10:0); D-Serine; DTMP; Hexadecenoate (n-C16:1); Fe2+; Enterochelin; Fe-enterobactin; Formamide; Folate; D-Galactose; D-Gluconate; D-Glyceraldehyde; Glycine betaine; Glycerol; Hydrogen sulfide; 3-hydroxycinnamic acid; Protoheme; 4-Hydroxyphenylacetate; 3-(3-hydroxy-phenyl)propionate; Taurine; Indole 3 acetaldehyde; L-Idonate; Lactose; L-Lactate; Maltoheptaose; D-Mannose 1-phosphate; D-Mannose 6-phosphate; Molybdate; Undecaprenyl-diphospho-N-acetylmuramoyl-(N-acetylglucosamine)-L-ala-D-glu-meso-2,6-diaminopimeloyl-D-ala-D-ala; Nitrous oxide; Nitrite; Nitrate; Nitric oxide; Undecaprenyl diphosphate galactose-rhamnose-mannose-abequose-acetyl; Octanoate (n-C8:0); Phenylacetic acid; Phthiocerol dimycocerosate A (Mtb); Phenol phthiocerol dimycocerosate (Mtb); P-methyltoluene; Sulfate; Ribitol; Urea; D-Ribose; Salmochelin-S4-Fe-III; Salmochelin-S4; Shikimate; Sulfur; L-tartrate; Thymine; Trehalose; Thiosulfate; Tetradecenoate (n-C14:1); Vanillate; Xanthosine; D-Xylose.

Boundary reactions, cytosol, leaves the system: 4-Hydroxy-benzyl alcohol; Bis-molybdopterin guanine dinucleotide; Siroheme.